E. coli iJR904 (bioasp/meneco-pp): Transport, Outer Membrane
Organism: an organism or community that the file does not name
24 reactions.
The model file names no subsystems; reactions are grouped by the subsystem or pathway that their identifiers have in BiGG, VMH, KEGG or MetaCyc, so a group may be only a fragment of its pathway.

1. 1,4-alpha-D-glucan transport via diffusion (extracellular to periplasm) irreversible (14GLUCANtexi), EC 2.4.1.161
   1,4-alpha-D-glucan [extraorganism] -> 1,4-alpha-D-glucan [periplasm]

2. Adenosine transport via diffusion (extracellular to periplasm) (ADNtex)
   Adenosine [extraorganism] <-> Adenosine [periplasm]

3. Aerobactin secretion (to extracellular) (ARBTNtex)
   Aerobactin minus Fe3 [periplasm] + H+ [periplasm] -> H+ [cytosol] + Aerobactin minus Fe3 [extraorganism]

4. Aerobactin transport via ton system (extracellular) (ARBTNtonex)
   arbtn-fe3 [extraorganism] + H+ [periplasm] -> H+ [cytosol] + arbtn-fe3 [periplasm]

5. Coprogen transport via ton system (extracellular) (CPGNtonex)
   Coprogen [extraorganism] + H+ [periplasm] -> H+ [cytosol] + Coprogen [periplasm]

6. Copper transport out via proton antiport (CUt3)
   Cu+ [cytosol] + H+ [extraorganism] -> H+ [cytosol] + Cu+ [extraorganism]

7. Deoxyadenosine transport via diffusion (extracellular to periplasm) (DADNtex)
   dad-2 [extraorganism] <-> dad-2 [periplasm]

8. Deoxycytidine transport via diffusion (extracellular to periplasm) (DCYTtex)
   Deoxycytidine [extraorganism] <-> Deoxycytidine [periplasm]

9. Fatty acid (dodecanoate) transport via facilitated irreversible diffusion (extracellular to periplasm) (DDCAtexi)
   Dodecanoate (n-C12:0) [extraorganism] -> Dodecanoate (n-C12:0) [periplasm]

10. Ferric-dicitrate transport via ton system (extracellular) (FE3DCITtonex)
   Fe(III)dicitrate [extraorganism] + H+ [periplasm] -> Fe(III)dicitrate [periplasm] + H+ [cytosol]

11. Ferric 2,3-dihydroxybenzoylserine transport via ton system (extracellular) (FE3DHBZStonex)
   Ferric 2,3-dihydroxybenzoylserine [extraorganism] + H+ [periplasm] -> H+ [cytosol] + Ferric 2,3-dihydroxybenzoylserine [periplasm]

12. Fe(III)hydroxamine transport via ton system (extracellular) (FE3HOXtonex)
   Fe(III)hydroxamate [extraorganism] + H+ [periplasm] -> H+ [cytosol] + Fe(III)hydroxamate [periplasm]

13. Ferrichrome transport via ton system (extracellular) (FECRMtonex)
   Ferrichrome [extraorganism] + H+ [periplasm] -> H+ [cytosol] + Ferrichrome [periplasm]

14. Ferroxamine transport via ton system (extracellular) (FEOXAMtonex)
   Generic ferrioxamine-Fe-III [extraorganism] + H+ [periplasm] -> H+ [cytosol] + Generic ferrioxamine-Fe-III [periplasm]

15. Guanine transport via diffusion (extracellular to periplasm) (GUAtex)
   Guanine [extraorganism] <-> Guanine [periplasm]

16. Hexadecanoate transport via facilitated irreversible diffusion (extracellular to periplasm) (HDCAtexi)
   Hexadecanoate (n-C16:0) [extraorganism] -> Hexadecanoate (n-C16:0) [periplasm]

17. Hexadecenoate transport via facilitated irreversible diffusion (extracellular to periplasm) (HDCEAtexi)
   Hexadecenoate (n-C16:1) [extraorganism] -> Hexadecenoate (n-C16:1) [periplasm]

18. Inosine transport via diffusion (extracellular to periplasm) (INStex)
   Inosine [extraorganism] <-> Inosine [periplasm]

19. Maltohexaose transport via diffusion (extracellular to periplasm) irreversible (MALTHXtexi)
   Maltohexaose [extraorganism] -> Maltohexaose [periplasm]

20. MaltoseMaltotriose transport via diffusion (extracellular to periplasm) irreversible (MALTtexi)
   Maltose C12H22O11 [extraorganism] -> Maltose C12H22O11 [periplasm]

21. Myo-inositol phosphate transport via diffusion (extracellular to periplasm) (MINOHPtexi)
   Myo-Inositol hexakisphosphate [extraorganism] -> Myo-Inositol hexakisphosphate [periplasm]

22. Octadecanoate transport via facilitated irreversible diffusion (extracellular to periplasm) (OCDCAtexi)
   Octadecanoate (n-C18:0) [extraorganism] -> Octadecanoate (n-C18:0) [periplasm]

23. Octadecenoate (n-C18:1) transport via facilitated irreversible diffusion (extracellular to periplasm) (OCDCEAtexi)
   Octadecenoate (n-C18:1) [extraorganism] -> Octadecenoate (n-C18:1) [periplasm]

24. Tetradecenoate transport via facilitated irreversible diffusion (extracellular to periplasm) (TTDCEAtexi)
   Tetradecenoate (n-C14:1) [extraorganism] -> Tetradecenoate (n-C14:1) [periplasm]